Butanoate metabolism in Limosilactobacillus reuteri MM4-1A
Subsystem of Lactobacillus_reuteri_MM4_1A_ (opencobra/cobratoolbox), a genome-scale metabolic model of Limosilactobacillus reuteri MM4-1A. It holds 6 reactions and 4 genes.

1. acetolactate decarboxylase, EC 4.1.1.5
   (S)-2-Acetolactate + H+ -> (R)-Acetoin + CO2  (cytosol)
   Genes: 548485.3.peg.16

2. acetoin dehydrogenase, EC 1.1.1.303
   (R)-Acetoin + NAD+ -> Diacetyl + H+ + NADH  (cytosol)
   Genes: 548485.3.peg.816

3. R R butanediol dehydrogenase, EC 1.1.1.4
   R R 2 3 Butanediol + NAD+ <-> (R)-Acetoin + H+ + NADH  (cytosol)
   Genes: 548485.3.peg.816

4. acetoacetyl-CoA reductase reversible
   Acetoacetyl-CoA + H+ + NADPH -> (S)-3-hydroxybutanoyl-CoA(4-) + NADP+  (cytosol)
   Genes: 548485.3.peg.47

5. succinate-semialdehyde dehydrogenase (NAD), reversible
   H2O + NAD+ + Succinic semialdehyde <-> 2 H+ + NADH + Succinate  (cytosol)
   Genes: 548485.3.peg.308

6. succinate-semialdehyde dehydrogenase (NADP), reversible
   H2O + NADP+ + Succinic semialdehyde <-> 2 H+ + NADPH + Succinate  (cytosol)
   Genes: 548485.3.peg.308